A KEGG organism pathway
Organism: Xanthomonas tesorieronis (Prokaryotes > Bacteria > other Gammaproteobacteria > Xanthomonas)
Genes are placed on KEGG's reference pathway by orthology. The organism may not use every step.
Only part of this genome's gene assignments is listed here. (part 1 of 2)

[Reaction sequence 1]
1) Pyruvate <=> (S)-2-Acetolactate. (S)-2-Acetolactate + CO2 <=> 2 Pyruvate (R00226, EC 2.2.1.6). Catalysed by acetolactate synthase I/II/III large subunit: ilvG (AB3X08_04560).
2) (S)-2-Acetolactate <=> 3-Hydroxy-3-methyl-2-oxobutanoic acid (R05071, EC 1.1.1.86). Catalysed by ketol-acid reductoisomerase: ilvC (AB3X08_04565).
3) 3-Hydroxy-3-methyl-2-oxobutanoic acid <=> (R)-2,3-Dihydroxy-3-methylbutanoate. (R)-2,3-Dihydroxy-3-methylbutanoate + NADP+ <=> 3-Hydroxy-3-methyl-2-oxobutanoic acid + NADPH + H+ (R04440, EC 1.1.1.86). Catalysed by ketol-acid reductoisomerase: ilvC.
- Alternative to steps 2-3: (S)-2-Acetolactate => (R)-2,3-Dihydroxy-3-methylbutanoate. (R)-2,3-Dihydroxy-3-methylbutanoate + NADP+ <=> (S)-2-Acetolactate + NADPH + H+ (R04439, EC 1.1.1.86). Catalysed by ketol-acid reductoisomerase: ilvC.
4) (R)-2,3-Dihydroxy-3-methylbutanoate <=> 3-Methyl-2-oxobutanoic acid. (R)-2,3-Dihydroxy-3-methylbutanoate <=> 3-Methyl-2-oxobutanoic acid + H2O (R04441, EC 4.2.1.9). Catalysed by dihydroxy-acid dehydratase: ilvD (AB3X08_02125).
5) 3-Methyl-2-oxobutanoic acid <=> L-Valine. L-Valine + 2-Oxoglutarate <=> 3-Methyl-2-oxobutanoic acid + L-Glutamate (R01214, EC 2.6.1.42). Catalysed by branched-chain amino acid aminotransferase: AB3X08_17410.
6) New starting compound: 2-Oxobutanoate <=> (S)-2-Aceto-2-hydroxybutanoate. Pyruvate + 2-Oxobutanoate <=> (S)-2-Aceto-2-hydroxybutanoate + CO2 (R08648, EC 2.2.1.6). Catalysed by acetolactate synthase I/II/III large subunit: ilvG.
7) (S)-2-Aceto-2-hydroxybutanoate <=> (R)-3-Hydroxy-3-methyl-2-oxopentanoate (R05069, EC 1.1.1.86). Catalysed by ketol-acid reductoisomerase: ilvC.
8) (R)-3-Hydroxy-3-methyl-2-oxopentanoate <=> (R)-2,3-Dihydroxy-3-methylpentanoate. (R)-2,3-Dihydroxy-3-methylpentanoate + NADP+ <=> (R)-3-Hydroxy-3-methyl-2-oxopentanoate + NADPH + H+ (R05068, EC 1.1.1.86). Catalysed by ketol-acid reductoisomerase: ilvC.
9) (R)-2,3-Dihydroxy-3-methylpentanoate <=> (S)-3-Methyl-2-oxopentanoic acid. (R)-2,3-Dihydroxy-3-methylpentanoate <=> (S)-3-Methyl-2-oxopentanoic acid + H2O (R05070, EC 4.2.1.9). Catalysed by dihydroxy-acid dehydratase: ilvD.
10) (S)-3-Methyl-2-oxopentanoic acid <=> L-Isoleucine. L-Isoleucine + 2-Oxoglutarate <=> (S)-3-Methyl-2-oxopentanoic acid + L-Glutamate (R02199, EC 2.6.1.42). Catalysed by branched-chain amino acid aminotransferase: AB3X08_17410.

[Reaction sequence 2 (genes listed for only part of it)]
1) 5-Phospho-alpha-D-ribose 1-diphosphate <=> 1-(5-Phospho-D-ribosyl)-ATP. 1-(5-Phospho-D-ribosyl)-ATP + Diphosphate <=> ATP + 5-Phospho-alpha-D-ribose 1-diphosphate (R01071, EC 2.4.2.17). Catalysed by ATP phosphoribosyltransferase: hisG (AB3X08_12120).
2) 1-(5-Phospho-D-ribosyl)-ATP <=> Phosphoribosyl-AMP. 1-(5-Phospho-D-ribosyl)-ATP + H2O <=> Phosphoribosyl-AMP + Diphosphate (R04035, EC 3.6.1.31). Catalysed by phosphoribosyl-AMP cyclohydrolase / phosphoribosyl-ATP pyrophosphohydrolase: hisIE (AB3X08_12085).
3) Phosphoribosyl-AMP <=> 5-(5-Phospho-D-ribosylaminoformimino)-1-(5-phosphoribosyl)-imidazole-4-carboxamide. Phosphoribosyl-AMP + H2O <=> 5-(5-Phospho-D-ribosylaminoformimino)-1-(5-phosphoribosyl)-imidazole-4-carboxamide (R04037, EC 3.5.4.19). Catalysed by phosphoribosyl-AMP cyclohydrolase / phosphoribosyl-ATP pyrophosphohydrolase: hisIE.
4) 5-(5-Phospho-D-ribosylaminoformimino)-1-(5-phosphoribosyl)-imidazole-4-carboxamide <=> N-(5'-Phospho-D-1'-ribulosylformimino)-5-amino-1-(5''-phospho-D-ribosyl)-4-imidazolecarboxamide (R04640, EC 5.3.1.16). Catalysed by phosphoribosylformimino-5-aminoimidazole carboxamide ribotide isomerase: hisA (AB3X08_12095).
5) N-(5'-Phospho-D-1'-ribulosylformimino)-5-amino-1-(5''-phospho-D-ribosyl)-4-imidazolecarboxamide <=> D-erythro-1-(Imidazol-4-yl)glycerol 3-phosphate. N-(5'-Phospho-D-1'-ribulosylformimino)-5-amino-1-(5''-phospho-D-ribosyl)-4-imidazolecarboxamide + L-Glutamine <=> D-erythro-1-(Imidazol-4-yl)glycerol 3-phosphate + 1-(5'-Phosphoribosyl)-5-amino-4-imidazolecarboxamide + L-Glutamate (R04558, EC 4.3.2.10). Catalysed by imidazole glycerol-phosphate synthase subunit HisF: hisF (AB3X08_12090); imidazole glycerol-phosphate synthase subunit HisH: hisH (AB3X08_12100).
6) D-erythro-1-(Imidazol-4-yl)glycerol 3-phosphate <=> 3-(Imidazol-4-yl)-2-oxopropyl phosphate. D-erythro-1-(Imidazol-4-yl)glycerol 3-phosphate <=> 3-(Imidazol-4-yl)-2-oxopropyl phosphate + H2O (R03457, EC 4.2.1.19). Catalysed by imidazoleglycerol-phosphate dehydratase / histidinol-phosphatase: hisB (AB3X08_12105).
7) 3-(Imidazol-4-yl)-2-oxopropyl phosphate <=> L-Histidinol phosphate. Reaction R03243.
8) L-Histidinol phosphate <=> L-Histidinol. L-Histidinol phosphate + H2O <=> L-Histidinol + Orthophosphate (R03013, EC 3.1.3.15). Catalysed by imidazoleglycerol-phosphate dehydratase / histidinol-phosphatase: hisB.
9) L-Histidinol <=> L-Histidinal. L-Histidinol + NAD+ <=> L-Histidinal + NADH + H+ (R03012, EC 1.1.1.23). Catalysed by histidinol dehydrogenase: hisD (AB3X08_12115).
10) L-Histidinal <=> L-Histidine. L-Histidinal + H2O + NAD+ <=> L-Histidine + NADH + H+ (R01163, EC 1.1.1.23). Catalysed by histidinol dehydrogenase: hisD.

[Reaction sequence 3 (genes listed for only part of it)]
1) L-Glutamate <=> L-Glutamyl-tRNA(Glu). tRNA(Glu) + L-Glutamate + ATP <=> L-Glutamyl-tRNA(Glu) + Diphosphate + AMP (R05578, EC 6.1.1.17). Catalysed by glutamyl-tRNA synthetase: gltX (AB3X08_07775).
2) L-Glutamyl-tRNA(Glu) <=> (S)-4-Amino-5-oxopentanoate. L-Glutamyl-tRNA(Glu) + NADPH + H+ <=> (S)-4-Amino-5-oxopentanoate + tRNA(Glu) + NADP+ (R04109, EC 1.2.1.70). Catalysed by glutamyl-tRNA reductase: hemA (AB3X08_17330).
3) (S)-4-Amino-5-oxopentanoate <=> 5-Aminolevulinate. Reaction R02272.
4) 5-Aminolevulinate <=> Porphobilinogen. 2 5-Aminolevulinate <=> Porphobilinogen + 2 H2O (R00036, EC 4.2.1.24). Catalysed by porphobilinogen synthase: hemB (AB3X08_01920).
5) Porphobilinogen <=> Hydroxymethylbilane. 4 Porphobilinogen + H2O <=> Hydroxymethylbilane + 4 Ammonia (R00084, EC 2.5.1.61). Catalysed by hydroxymethylbilane synthase: hemC (AB3X08_03585).
6) Hydroxymethylbilane <=> Uroporphyrinogen III. Reaction R03165.
7) Uroporphyrinogen III <=> Coproporphyrinogen III. Uroporphyrinogen III <=> Coproporphyrinogen III + 4 CO2 (R03197, EC 4.1.1.37). Catalysed by uroporphyrinogen decarboxylase: hemE (AB3X08_06870).
8) Coproporphyrinogen III <=> Protoporphyrinogen IX. Coproporphyrinogen III + Oxygen <=> Protoporphyrinogen IX + 2 CO2 + 2 H2O (R03220, EC 1.3.3.3). Catalysed by coproporphyrinogen III oxidase: hemF (AB3X08_21560). Alternatively: Coproporphyrinogen III + 2 S-Adenosyl-L-methionine <=> Protoporphyrinogen IX + 2 CO2 + 2 L-Methionine + 2 5'-Deoxyadenosine (R06895, EC 1.3.98.3). Catalysed by oxygen-independent coproporphyrinogen III oxidase: hemN (AB3X08_12905).
9) Protoporphyrinogen IX => Protoporphyrin. Reaction R03222 or R09489 or R12605.
10) Protoporphyrin <=> Heme. Protoporphyrin + Fe2+ <=> Heme + 2 H+ (R00310, EC 4.98.1.1). Catalysed by protoporphyrin/coproporphyrin ferrochelatase: hemH (AB3X08_22330).

[Reaction sequence 4 (genes listed for only part of it)]
1) GTP <=> 2,5-Diamino-6-(5-phospho-D-ribosylamino)pyrimidin-4(3H)-one. GTP + 4 H2O <=> Formate + 2,5-Diamino-6-(5-phospho-D-ribosylamino)pyrimidin-4(3H)-one + 2 Orthophosphate (R00425, EC 3.5.4.25). Catalysed by GTP cyclohydrolase II: ribA (AB3X08_03030); 3,4-dihydroxy 2-butanone 4-phosphate synthase / GTP cyclohydrolase II: ribB (AB3X08_18210).
2) 2,5-Diamino-6-(5-phospho-D-ribosylamino)pyrimidin-4(3H)-one <=> 5-Amino-6-(5'-phosphoribosylamino)uracil. 2,5-Diamino-6-(5-phospho-D-ribosylamino)pyrimidin-4(3H)-one + H2O <=> 5-Amino-6-(5'-phosphoribosylamino)uracil + Ammonia (R03459, EC 3.5.4.26). Catalysed by diaminohydroxyphosphoribosylaminopyrimidine deaminase / 5-amino-6-(5-phosphoribosylamino)uracil reductase: ribD (AB3X08_18225).
3) 5-Amino-6-(5'-phosphoribosylamino)uracil <=> 5-Amino-6-(5'-phospho-D-ribitylamino)uracil. 5-Amino-6-(5'-phospho-D-ribitylamino)uracil + NADP+ <=> 5-Amino-6-(5'-phosphoribosylamino)uracil + NADPH + H+ (R03458, EC 1.1.1.193). Catalysed by diaminohydroxyphosphoribosylaminopyrimidine deaminase / 5-amino-6-(5-phosphoribosylamino)uracil reductase: ribD.
4) 5-Amino-6-(5'-phospho-D-ribitylamino)uracil <=> 5-Amino-6-(1-D-ribitylamino)uracil. 5-Amino-6-(5'-phospho-D-ribitylamino)uracil + H2O <=> 5-Amino-6-(1-D-ribitylamino)uracil + Orthophosphate (R07280, EC 3.1.3.104). Catalysed by FMN hydrolase / 5-amino-6-(5-phospho-D-ribitylamino)uracil phosphatase: AB3X08_20900.
5) New starting compound: D-Ribulose 5-phosphate <=> L-3,4-Dihydroxybutan-2-one 4-phosphate. D-Ribulose 5-phosphate <=> L-3,4-Dihydroxybutan-2-one 4-phosphate + Formate (R07281, EC 4.1.99.12). Catalysed by 3,4-dihydroxy 2-butanone 4-phosphate synthase / GTP cyclohydrolase II: ribB.
6) 5-Amino-6-(1-D-ribitylamino)uracil + L-3,4-Dihydroxybutan-2-one 4-phosphate <=> 6,7-Dimethyl-8-(D-ribityl)lumazine. 5-Amino-6-(1-D-ribitylamino)uracil + L-3,4-Dihydroxybutan-2-one 4-phosphate <=> 6,7-Dimethyl-8-(D-ribityl)lumazine + 2 H2O + Orthophosphate (R04457, EC 2.5.1.78). Catalysed by 6,7-dimethyl-8-ribityllumazine synthase: ribH (AB3X08_18205).
7) 6,7-Dimethyl-8-(D-ribityl)lumazine <=> Riboflavin. Reaction R00066.
8) Riboflavin <=> FMN. Reaction R00549.
9) FMN <=> FAD. Reaction R00161.

[Reaction sequence 5 (genes listed for only part of it)]
1) Phosphoenolpyruvate + D-Erythrose 4-phosphate <=> 2-Dehydro-3-deoxy-D-arabino-heptonate 7-phosphate. Reaction R01826.
2) 2-Dehydro-3-deoxy-D-arabino-heptonate 7-phosphate <=> 3-Dehydroquinate. 2-Dehydro-3-deoxy-D-arabino-heptonate 7-phosphate <=> 3-Dehydroquinate + Orthophosphate (R03083, EC 4.2.3.4). Catalysed by 3-dehydroquinate synthase: aroB (AB3X08_06880).
3) 3-Dehydroquinate <=> 3-Dehydroshikimate. 3-Dehydroquinate <=> 3-Dehydroshikimate + H2O (R03084, EC 4.2.1.10). Catalysed by 3-dehydroquinate dehydratase I: AB3X08_19295; 3-dehydroquinate dehydratase II: aroQ (AB3X08_19750).
4) 3-Dehydroshikimate <=> Shikimate. Shikimate + NADP+ <=> 3-Dehydroshikimate + NADPH + H+ (R02413, EC 1.1.1.25). Catalysed by shikimate dehydrogenase: aroE (AB3X08_01950).
5) Shikimate <=> Shikimate 3-phosphate. Reaction R02412.
6) Shikimate 3-phosphate <=> 5-O-(1-Carboxyvinyl)-3-phosphoshikimate. Phosphoenolpyruvate + Shikimate 3-phosphate <=> Orthophosphate + 5-O-(1-Carboxyvinyl)-3-phosphoshikimate (R03460, EC 2.5.1.19). Catalysed by 3-phosphoshikimate 1-carboxyvinyltransferase: aroA (AB3X08_10400).
7) 5-O-(1-Carboxyvinyl)-3-phosphoshikimate <=> Chorismate. 5-O-(1-Carboxyvinyl)-3-phosphoshikimate <=> Chorismate + Orthophosphate (R01714, EC 4.2.3.5). Catalysed by chorismate synthase: aroC (AB3X08_14185).

[Reaction sequence 6 (genes listed for only part of it)]
1) Acetyl-CoA + Oxaloacetate <=> Citrate. Citrate + CoA <=> Acetyl-CoA + H2O + Oxaloacetate (R00351, EC 2.3.3.5). Catalysed by 2-methylcitrate synthase: prpC (AB3X08_16120).
2) Citrate <=> cis-Aconitate. Citrate <=> cis-Aconitate + H2O (R01325, EC 4.2.1.3). Catalysed by aconitate hydratase 2 / 2-methylisocitrate dehydratase: acnB (AB3X08_11800); aconitate hydratase A / 2-methylisocitrate dehydratase: acnA (AB3X08_11815).
3) cis-Aconitate <=> Isocitrate. Isocitrate <=> cis-Aconitate + H2O (R01900, EC 4.2.1.3). Catalysed by aconitate hydratase 2 / 2-methylisocitrate dehydratase: acnB; aconitate hydratase A / 2-methylisocitrate dehydratase: acnA.
4) Isocitrate <=> Glyoxylate. Isocitrate <=> Succinate + Glyoxylate (R00479, EC 4.1.3.1). Catalysed by isocitrate/methylisocitrate lyase: aceA (AB3X08_01595).
5) Acetyl-CoA + Glyoxylate <=> (S)-Malate. (S)-Malate + CoA <=> Acetyl-CoA + H2O + Glyoxylate (R00472, EC 2.3.3.9). Catalysed by malate synthase: aceB (AB3X08_01590).
6) (S)-Malate <=> Oxaloacetate. Reaction R00342.

[Reaction sequence 7 (genes listed for only part of it)]
1) Chorismate <=> Anthranilate. Chorismate + Ammonia <=> Anthranilate + Pyruvate + H2O (R00985, EC 4.1.3.27). Catalysed by anthranilate synthase component I: trpE (AB3X08_20075). Alternatively: Chorismate + L-Glutamine <=> Anthranilate + Pyruvate + L-Glutamate (R00986, EC 4.1.3.27). Catalysed by anthranilate synthase component I: trpE.
2) Anthranilate <=> N-(5-Phospho-D-ribosyl)anthranilate. Reaction R01073.
3) N-(5-Phospho-D-ribosyl)anthranilate <=> 1-(2-Carboxyphenylamino)-1-deoxy-D-ribulose 5-phosphate. Reaction R03509.
4) 1-(2-Carboxyphenylamino)-1-deoxy-D-ribulose 5-phosphate <=> Indoleglycerol phosphate. 1-(2-Carboxyphenylamino)-1-deoxy-D-ribulose 5-phosphate <=> Indoleglycerol phosphate + CO2 + H2O (R03508, EC 4.1.1.48). Catalysed by indole-3-glycerol phosphate synthase: trpC (AB3X08_20045).
5) Indoleglycerol phosphate <=> L-Tryptophan. L-Serine + Indoleglycerol phosphate <=> L-Tryptophan + D-Glyceraldehyde 3-phosphate + H2O (R02722, EC 4.2.1.20). Catalysed by tryptophan synthase alpha chain: trpA (AB3X08_14110).

[Reaction sequence 8 (genes listed for only part of it)]
1) L-Valine <=> 3-Methyl-2-oxobutanoic acid. Reaction R01214 (AB3X08_17410), as in step 5 of reaction sequence 1.
2) 3-Methyl-2-oxobutanoic acid <=> 2-Dehydropantoate. 5,10-Methylenetetrahydrofolate + 3-Methyl-2-oxobutanoic acid + H2O <=> Tetrahydrofolate + 2-Dehydropantoate (R01226, EC 2.1.2.11). Catalysed by 3-methyl-2-oxobutanoate hydroxymethyltransferase: panB (AB3X08_12285).
3) 2-Dehydropantoate <=> (R)-Pantoate. Reaction R02472.
4) New starting compound: L-Aspartate <=> beta-Alanine. L-Aspartate <=> beta-Alanine + CO2 (R00489, EC 4.1.1.11). Catalysed by aspartate 1-decarboxylase: panD (AB3X08_12275).
5) (R)-Pantoate + beta-Alanine <=> Pantothenate. ATP + (R)-Pantoate + beta-Alanine <=> AMP + Diphosphate + Pantothenate (R02473, EC 6.3.2.1). Catalysed by pantoate--beta-alanine ligase: panC (AB3X08_12280).

[Reaction sequence 9]
1) D-Glucose 1-phosphate <=> dTDP-glucose. dTTP + D-Glucose 1-phosphate <=> Diphosphate + dTDP-glucose (R02328, EC 2.7.7.24). Catalysed by glucose-1-phosphate thymidylyltransferase: rfbA (AB3X08_18595).
2) dTDP-glucose <=> dTDP-4-oxo-6-deoxy-D-glucose. dTDP-glucose <=> dTDP-4-oxo-6-deoxy-D-glucose + H2O (R06513, EC 4.2.1.46). Catalysed by dTDP-glucose 4,6-dehydratase: rfbB (AB3X08_18600).
3) dTDP-4-oxo-6-deoxy-D-glucose <=> dTDP-4-dehydro-beta-L-rhamnose (R06514, EC 5.1.3.13). Catalysed by dTDP-4-dehydrorhamnose 3,5-epimerase: rfbC (AB3X08_18590).
4) dTDP-4-dehydro-beta-L-rhamnose <=> dTDP-L-rhamnose. dTDP-L-rhamnose + NADP+ <=> dTDP-4-dehydro-beta-L-rhamnose + NADPH + H+ (R02777, EC 1.1.1.133). Catalysed by dTDP-4-dehydrorhamnose reductase: rfbD (AB3X08_18585).

[Reaction sequence 10]
1) Chorismate <=> Prephenate (R01715, EC 5.4.99.5). Catalysed by chorismate mutase / prephenate dehydratase: pheA (AB3X08_10390).
2) Prephenate <=> Phenylpyruvate. Prephenate <=> Phenylpyruvate + H2O + CO2 (R01373, EC 4.2.1.51). Catalysed by chorismate mutase / prephenate dehydratase: pheA.
3) Phenylpyruvate <=> L-Phenylalanine. L-Phenylalanine + 2-Oxoglutarate <=> Phenylpyruvate + L-Glutamate (R00694, EC 2.6.1.57). Catalysed by aromatic-amino-acid transaminase: AB3X08_00125.

[Reaction sequence 11 (genes listed for only part of it)]
1) 3-Methyl-2-oxobutanoic acid + Acetyl-CoA <=> alpha-Isopropylmalate. Reaction R01213.
2) alpha-Isopropylmalate <=> (2R,3S)-3-Isopropylmalate. alpha-Isopropylmalate <=> 2-Isopropylmaleate + H2O (R03968, EC 4.2.1.33). Catalysed by 3-isopropylmalate/(R)-2-methylmalate dehydratase large subunit: leuC (AB3X08_04540); 3-isopropylmalate/(R)-2-methylmalate dehydratase small subunit: leuD (AB3X08_04530). Then: (2R,3S)-3-Isopropylmalate <=> 2-Isopropylmaleate + H2O (R04001, EC 4.2.1.33). Catalysed by 3-isopropylmalate/(R)-2-methylmalate dehydratase large subunit: leuC; 3-isopropylmalate/(R)-2-methylmalate dehydratase small subunit: leuD.
3) (2R,3S)-3-Isopropylmalate => 4-Methyl-2-oxopentanoate. (2R,3S)-3-Isopropylmalate + NAD+ <=> (2S)-2-Isopropyl-3-oxosuccinate + NADH + H+ (R04426, EC 1.1.1.85). Catalysed by 3-isopropylmalate dehydrogenase: leuB (AB3X08_04525). Then: 4-Methyl-2-oxopentanoate + CO2 <=> (2S)-2-Isopropyl-3-oxosuccinate (R01652). Non-enzymatic.

[Reaction sequence 12 (genes listed for only part of it)]
1) D-Glyceraldehyde 3-phosphate + Pyruvate <=> 1-Deoxy-D-xylulose 5-phosphate. Pyruvate + D-Glyceraldehyde 3-phosphate <=> 1-Deoxy-D-xylulose 5-phosphate + CO2 (R05636, EC 2.2.1.7). Catalysed by 1-deoxy-D-xylulose-5-phosphate synthase: dxs (AB3X08_09295).
2) 1-Deoxy-D-xylulose 5-phosphate <=> 2-C-Methyl-D-erythritol 4-phosphate. 2-C-Methyl-D-erythritol 4-phosphate + NADP+ <=> 1-Deoxy-D-xylulose 5-phosphate + NADPH + H+ (R05688, EC 1.1.1.267). Catalysed by 1-deoxy-D-xylulose-5-phosphate reductoisomerase: dxr (AB3X08_08200).
3) 2-C-Methyl-D-erythritol 4-phosphate <=> 4-(Cytidine 5'-diphospho)-2-C-methyl-D-erythritol. 2-C-Methyl-D-erythritol 4-phosphate + CTP <=> 4-(Cytidine 5'-diphospho)-2-C-methyl-D-erythritol + Diphosphate (R05633, EC 2.7.7.60). Catalysed by 2-C-methyl-D-erythritol 4-phosphate cytidylyltransferase: ispD (AB3X08_12635).
4) 4-(Cytidine 5'-diphospho)-2-C-methyl-D-erythritol <=> 2-Phospho-4-(cytidine 5'-diphospho)-2-C-methyl-D-erythritol. 4-(Cytidine 5'-diphospho)-2-C-methyl-D-erythritol + ATP <=> 2-Phospho-4-(cytidine 5'-diphospho)-2-C-methyl-D-erythritol + ADP (R05634, EC 2.7.1.148). Catalysed by 4-diphosphocytidyl-2-C-methyl-D-erythritol kinase: ispE (AB3X08_17315).
5) 2-Phospho-4-(cytidine 5'-diphospho)-2-C-methyl-D-erythritol <=> 2-C-Methyl-D-erythritol 2,4-cyclodiphosphate. 2-Phospho-4-(cytidine 5'-diphospho)-2-C-methyl-D-erythritol <=> 2-C-Methyl-D-erythritol 2,4-cyclodiphosphate + CMP (R05637, EC 4.6.1.12). Catalysed by 2-C-methyl-D-erythritol 2,4-cyclodiphosphate synthase: ispF (AB3X08_12630).
6) 2-C-Methyl-D-erythritol 2,4-cyclodiphosphate <=> 1-Hydroxy-2-methyl-2-butenyl 4-diphosphate. 2-C-Methyl-D-erythritol 2,4-cyclodiphosphate + 2 Reduced ferredoxin <=> 1-Hydroxy-2-methyl-2-butenyl 4-diphosphate + H2O + 2 Oxidized ferredoxin (R08689, EC 1.17.7.1). Catalysed by (E)-4-hydroxy-3-methylbut-2-enyl-diphosphate synthase: ispG (AB3X08_12225). Alternatively: 1-Hydroxy-2-methyl-2-butenyl 4-diphosphate + H2O + Oxidized flavodoxin <=> 2-C-Methyl-D-erythritol 2,4-cyclodiphosphate + Reduced flavodoxin (R10859, EC 1.17.7.3). Catalysed by (E)-4-hydroxy-3-methylbut-2-enyl-diphosphate synthase: ispG.
7) 1-Hydroxy-2-methyl-2-butenyl 4-diphosphate <=> Isopentenyl diphosphate. 1-Hydroxy-2-methyl-2-butenyl 4-diphosphate + 2 Reduced ferredoxin + 2 H+ <=> Isopentenyl diphosphate + 2 Oxidized ferredoxin + H2O (R05884, EC 1.17.7.4). Catalysed by 4-hydroxy-3-methylbut-2-en-1-yl diphosphate reductase: ispH (AB3X08_15465).
8) Isopentenyl diphosphate <=> Dimethylallyl diphosphate. Reaction R01123.

[Reaction sequence 13 (genes listed for only part of it)]
1) Chorismate <=> 4-Hydroxybenzoate. Reaction R01302.
2) 4-Hydroxybenzoate + all-trans-Polyprenyl diphosphate <=> 4-Hydroxy-3-polyprenylbenzoate. all-trans-Polyprenyl diphosphate + 4-Hydroxybenzoate <=> 4-Hydroxy-3-polyprenylbenzoate + Diphosphate (R05000, EC 2.5.1.39). Catalysed by 4-hydroxybenzoate polyprenyltransferase: ubiA (AB3X08_02295).
3) 4-Hydroxy-3-polyprenylbenzoate <=> 2-Polyprenylphenol. Reaction R04985.
4) 2-Polyprenylphenol <=> 2-Polyprenyl-6-hydroxyphenol. Reaction R08768.
5) 2-Polyprenyl-6-hydroxyphenol <=> 2-Polyprenyl-6-methoxyphenol. 2-Polyprenyl-6-hydroxyphenol + S-Adenosyl-L-methionine <=> 2-Polyprenyl-6-methoxyphenol + S-Adenosyl-L-homocysteine (R08769, EC 2.1.1.222). Catalysed by 2-polyprenyl-6-hydroxyphenyl methylase / 3-demethylubiquinone-9 3-methyltransferase: ubiG (AB3X08_13580).
6) 2-Polyprenyl-6-methoxyphenol <=> 2-Methoxy-6-all-trans-polyprenyl-1,4-benzoquinol. 2-Polyprenyl-6-methoxyphenol + Oxygen <=> 2-Methoxy-6-all-trans-polyprenyl-1,4-benzoquinol + H2O (R12658, EC 1.14.13.-). Catalysed by 2-octaprenyl-6-methoxyphenol hydroxylase: ubiH (AB3X08_17625).
7) 2-Methoxy-6-all-trans-polyprenyl-1,4-benzoquinol <=> 5-Methoxy-2-methyl-3-(all-trans-polyprenyl)benzene-1,4-diol. S-Adenosyl-L-methionine + 2-Methoxy-6-all-trans-polyprenyl-1,4-benzoquinol <=> S-Adenosyl-L-homocysteine + 5-Methoxy-2-methyl-3-(all-trans-polyprenyl)benzene-1,4-diol (R09737, EC 2.1.1.201). Catalysed by demethylmenaquinone methyltransferase / 2-methoxy-6-polyprenyl-1,4-benzoquinol methylase: ubiE (AB3X08_03690).
8) 5-Methoxy-2-methyl-3-(all-trans-polyprenyl)benzene-1,4-diol <=> 3-Demethylubiquinol. 5-Methoxy-2-methyl-3-(all-trans-polyprenyl)benzene-1,4-diol + Reduced acceptor + Oxygen <=> 3-Demethylubiquinol + Acceptor + H2O (R12067, EC 1.14.99.60). Catalysed by 3-demethoxyubiquinol 3-hydroxylase: AB3X08_17620.
9) 3-Demethylubiquinol <=> Ubiquinol. S-Adenosyl-L-methionine + 3-Demethylubiquinol <=> S-Adenosyl-L-homocysteine + Ubiquinol (R12657, EC 2.1.1.64). Catalysed by 2-polyprenyl-6-hydroxyphenyl methylase / 3-demethylubiquinone-9 3-methyltransferase: ubiG.

[Reaction sequence 14 (genes listed for only part of it)]
1) L-Glutamyl-tRNA(Glu) <=> (S)-4-Amino-5-oxopentanoate. Reaction R04109 (hemA), as in step 2 of reaction sequence 3.
2) (S)-4-Amino-5-oxopentanoate <=> 5-Aminolevulinate. Reaction R02272.
3) 5-Aminolevulinate <=> Porphobilinogen. Reaction R00036 (hemB), as in step 4 of reaction sequence 3.
4) Porphobilinogen <=> Hydroxymethylbilane. Reaction R00084 (hemC), as in step 5 of reaction sequence 3.
5) Hydroxymethylbilane <=> Uroporphyrinogen III. Reaction R03165.
6) Uroporphyrinogen III <=> Precorrin 2. 2 S-Adenosyl-L-methionine + Uroporphyrinogen III <=> 2 S-Adenosyl-L-homocysteine + Precorrin 2 (R03194, EC 2.1.1.107). Catalysed by uroporphyrin-III C-methyltransferase / precorrin-2 dehydrogenase / sirohydrochlorin ferrochelatase: cobA (AB3X08_05400); uroporphyrin-III C-methyltransferase: cobA (AB3X08_03505).
7) Precorrin 2 <=> Sirohydrochlorin. Precorrin 2 + NAD+ <=> Sirohydrochlorin + NADH + H+ (R03947, EC 1.3.1.76). Catalysed by uroporphyrin-III C-methyltransferase / precorrin-2 dehydrogenase / sirohydrochlorin ferrochelatase: cobA.
8) Sirohydrochlorin <=> Siroheme. Siroheme + 2 H+ <=> Fe2+ + Sirohydrochlorin (R02864, EC 4.99.1.4). Catalysed by uroporphyrin-III C-methyltransferase / precorrin-2 dehydrogenase / sirohydrochlorin ferrochelatase: cobA.

[Reaction sequence 15 (genes listed for only part of it)]
1) L-Aspartate <=> 4-Phospho-L-aspartate. ATP + L-Aspartate <=> ADP + 4-Phospho-L-aspartate (R00480, EC 2.7.2.4). Catalysed by bifunctional aspartokinase / homoserine dehydrogenase 1: thrA (AB3X08_12155).
2) 4-Phospho-L-aspartate <=> L-Aspartate 4-semialdehyde. Reaction R02291.
3) L-Aspartate 4-semialdehyde <=> L-Homoserine. L-Homoserine + NAD+ <=> L-Aspartate 4-semialdehyde + NADH + H+ (R01773, EC 1.1.1.3). Catalysed by bifunctional aspartokinase / homoserine dehydrogenase 1: thrA. Alternatively: L-Homoserine + NADP+ <=> L-Aspartate 4-semialdehyde + NADPH + H+ (R01775, EC 1.1.1.3). Catalysed by bifunctional aspartokinase / homoserine dehydrogenase 1: thrA.
4) L-Homoserine <=> O-Phospho-L-homoserine. Reaction R01771.
5) O-Phospho-L-homoserine <=> L-Threonine. O-Phospho-L-homoserine + H2O <=> L-Threonine + Orthophosphate (R01466, EC 4.2.3.1). Catalysed by threonine synthase: thrC (AB3X08_12145).

[Reaction sequence 16 (genes listed for only part of it)]
1) D-Glucose 1-phosphate <=> ADP-glucose. Reaction R00948.
2) ADP-glucose <=> Amylose. ADP-glucose + Amylose <=> ADP + Amylose (R02421, EC 2.4.1.21). Catalysed by starch synthase: glgA (AB3X08_03540).
3) Amylose <=> Starch. Reaction R02110.
4) Starch <=> Maltodextrin. Starch + n H2O <=> (n+1) Maltodextrin (R11261, EC 3.2.1.68). Catalysed by isoamylase: glgX (AB3X08_03510), glgX (AB3X08_12460).
5) Maltodextrin <=> 1-alpha-D-[(1->4)-alpha-D-Glucosyl](n-1)-alpha-D-glucopyranoside (R01824, EC 5.4.99.15). Catalysed by (1->4)-alpha-D-glucan 1-alpha-D-glucosylmutase: treY (AB3X08_03520).
6) 1-alpha-D-[(1->4)-alpha-D-Glucosyl](n-1)-alpha-D-glucopyranoside <=> alpha,alpha-Trehalose. 1-alpha-D-[(1->4)-alpha-D-Glucosyl](n-1)-alpha-D-glucopyranoside + H2O <=> alpha,alpha-Trehalose + Maltodextrin (R11256, EC 3.2.1.141). Catalysed by maltooligosyltrehalose trehalohydrolase: treZ (AB3X08_03530).

[Reaction sequence 17 (genes listed for only part of it)]
1) Ammonia <=> L-Glutamine. ATP + L-Glutamate + Ammonia <=> ADP + Orthophosphate + L-Glutamine (R00253, EC 6.3.1.2). Catalysed by glutamine synthetase: glnA (AB3X08_01270).
2) L-Glutamine <=> Carbamoyl phosphate. 2 ATP + L-Glutamine + HCO3- + H2O <=> 2 ADP + Orthophosphate + L-Glutamate + Carbamoyl phosphate (R00575, EC 6.3.5.5). Catalysed by carbamoyl-phosphate synthase large subunit: carB (AB3X08_11880); carbamoyl-phosphate synthase small subunit: carA (AB3X08_11890).
3) Carbamoyl phosphate <=> L-Citrulline. Reaction R01398.
4) L-Citrulline <=> N-(L-Arginino)succinate. Reaction R01954.
5) N-(L-Arginino)succinate <=> L-Arginine. N-(L-Arginino)succinate <=> Fumarate + L-Arginine (R01086, EC 4.3.2.1). Catalysed by argininosuccinate lyase: argH (AB3X08_13420).
6) L-Arginine <=> CO2 + Ammonia. Reaction R13308.

[Further reactions]
- 3-Oxo-OPC8-CoA <=> OPC6-CoA. OPC6-CoA + Acetyl-CoA <=> CoA + 3-Oxo-OPC8-CoA (R07891, EC 2.3.1.16). Catalysed by acetyl-CoA acyltransferase: AB3X08_10565.
- 3-Oxo-OPC6-CoA <=> OPC4-CoA. OPC4-CoA + Acetyl-CoA <=> CoA + 3-Oxo-OPC6-CoA (R07895, EC 2.3.1.16). Catalysed by acetyl-CoA acyltransferase: AB3X08_10565.
- 3-Oxo-OPC4-CoA <=> (+)-7-Isojasmonic acid CoA. (+)-7-Isojasmonic acid CoA + Acetyl-CoA <=> CoA + 3-Oxo-OPC4-CoA (R07899, EC 2.3.1.16). Catalysed by acetyl-CoA acyltransferase: AB3X08_10565.
- Acetyl-CoA <=> Acetoacetyl-CoA. 2 Acetyl-CoA <=> CoA + Acetoacetyl-CoA (R00238, EC 2.3.1.16, 2.3.1.9). Catalysed by acetyl-CoA C-acetyltransferase: AB3X08_14890; acetyl-CoA acyltransferase: AB3X08_10565.
- 2-Phosphoglycolate <=> Glycolate. 2-Phosphoglycolate + H2O <=> Glycolate + Orthophosphate (R01334, EC 3.1.3.18). Catalysed by phosphoglycolate phosphatase: AB3X08_20455.
- Hydrogen peroxide <=> Oxygen. 2 Hydrogen peroxide <=> Oxygen + 2 H2O (R00009, EC 1.11.1.6). Catalysed by catalase: katB (AB3X08_01975).

The pathway described above: Biosynthesis of secondary metabolites - Xanthomonas tesorieronis
KEGG pathway xts01110
Class: Pathway map
